blankName (saracardoso/Metabolic_Models): Pool reactions
Organism: Homo sapiens
25 reactions and 19 genes.

1. MAR00010, EC 3.1.1.23
   1-acylglycerol-VLDL pool + H2O => glycerol + fatty acid-VLDL pool  (cytosol)
   Genes: MGLL or ABHD12 or ABHD6 Closed in the default model.

2. MAR00011
   0.5 fatty acid-chylomicron pool + 0.5 fatty acid-VLDL pool => fatty acid-uptake pool  (extracellular) Closed in the default model.

3. MAR00012
   fatty acid-uptake pool => 0.0001 (10Z)-heptadecenoic acid + 0.0001 (11Z,14Z)-eicosadienoic acid + 0.0001 (11Z,14Z,17Z)-eicosatrienoic acid + 0.0001 (13Z)-eicosenoic acid + 0.0001 (13Z)-octadecenoic acid + 0.0001 (13Z,16Z)-docosadienoic acid + 0.0001 (4Z,7Z,10Z,13Z,16Z)-DPA + 0.0001 (6Z,9Z)-octadecadienoic acid + 0.0001 (6Z,9Z,12Z,15Z,18Z)-TPA + 0.0001 (6Z,9Z,12Z,15Z,18Z,21Z)-THA + 0.0001 (7Z)-octadecenoic acid + 0.0001 (7Z)-tetradecenoic acid + 0.0001 (9E)-tetradecenoic acid + 0.0001 (9Z,12Z,15Z,18Z)-TTA + 0.0001 (9Z,12Z,15Z,18Z,21Z)-TPA + 0.0001 10,13,16,19-docosatetraenoic acid + 0.0001 10,13,16-docosatriynoic acid + 0.0001 12,15,18,21-tetracosatetraenoic acid + 0.0001 13,16,19-docosatrienoic acid + 0.0001 7-palmitoleic acid + 0.0001 8,11-eicosadienoic acid + 0.0001 9-eicosenoic acid + 0.0001 9-heptadecylenic acid + 0.0001 adrenic acid + 0.0082 arachidonate + 0.0001 behenic acid + 0.0001 cerotic acid + 0.0001 cis-cetoleic acid + 0.0001 cis-erucic acid + 0.0001 cis-gondoic acid + 0.0001 cis-vaccenic acid + 0.0041 DHA + 0.002 dihomo-gamma-linolenate + 0.0001 DPA + 0.0001 eicosanoate + 0.0001 elaidate + 0.001 EPA + 0.0001 gamma-linolenate + 0.0001 henicosanoic acid + 0.0001 lauric acid + 0.0001 lignocerate + 0.1535 linoleate + 0.0092 linolenate + 0.0001 margaric acid + 0.0001 mead acid + 0.0338 myristic acid + 0.0001 nervonic acid + 0.0001 nonadecylic acid + 0.3837 oleate + 0.0001 omega-3-arachidonic acid + 0.3015 palmitate + 0.0522 palmitolate + 0.0001 pentadecylic acid + 0.0001 physeteric acid + 0.046 stearate + 0.0001 stearidonic acid + 0.0001 tricosanoic acid + 0.0001 tridecylic acid + 0.0001 ximenic acid  (extracellular) Closed in the default model.

4. MAR00013, EC 3.1.1.34
   HDL => 20 cholesterol + 160 cholesterol-ester pool + HDL remnant  (extracellular)
   Genes: LPL Closed in the default model.

5. MAR00014, EC 3.1.1.34
   LDL => 680 cholesterol + 1515 cholesterol-ester pool + LDL remnant  (extracellular)
   Genes: LPL

6. MAR00477
   2 bile-PC pool + PC-LD pool + PE-LD pool => phospholipids extracellular pool  (extracellular) Closed in the default model.

7. MAR01185
   4(R)-hydroxy-dodec-(6Z)-enoate + CoA => (2E)-dodecenoyl-CoA + H+ + O2  (mitochondria)

8. MAR01227
   4(S)-hydroxy-dodec-(6Z)-enoate + CoA => (2E)-dodecenoyl-CoA + H+ + O2  (mitochondria)

9. MAR05233
   HDL remnant => 2 apoA1 + 30 H+ + 90 PC-LD pool + 25 PE-LD pool + 30 PS-LD pool + 75 SM pool  (lysosome) Closed in the default model.

10. MAR05234
   2 apoA1 + 20 cholesterol + 160 cholesterol-ester pool + 30 H+ + 90 PC-LD pool + 25 PE-LD pool + 30 PS-LD pool + 75 SM pool => HDL  (endoplasmic reticulum)

11. MAR05238
   LDL remnant => 25 2-lysolecithin pool + apoB100 + 110 CDP-diacylglycerol-LD-PI pool + 220 H+ + 425 PC-LD pool + 30 PE-LD pool + 160 SM pool  (lysosome)

12. MAR05239
   25 2-lysolecithin pool + apoB100 + 110 CDP-diacylglycerol-LD-PI pool + 680 cholesterol + 1515 cholesterol-ester pool + 220 H+ + 425 PC-LD pool + 30 PE-LD pool + 160 SM pool => LDL  (endoplasmic reticulum) Closed in the default model.

13. MAR05243
   VLDL remnant => 165 2-lysolecithin pool + apoB100 + 7 apoE + 500 cholesterol + 1645 cholesterol-ester pool + H+ + 2165 PC-LD pool + 185 PE-LD pool + PI pool + 755 SM pool  (lysosome)

14. cholesterol-ester pool formation and breakdown
   cholesterol-ester pool => 0.0004 cholesterol-ester-10,13,16,19-docosa + 0.0004 cholesterol-ester-10,13,16-docosa + 0.0004 cholesterol-ester-10-hepta + 0.0004 cholesterol-ester-11,14,17-eico + 0.0004 cholesterol-ester-11,14-eicosa + 0.0004 cholesterol-ester-11-docose + 0.0004 cholesterol-ester-11-eico + 0.0004 cholesterol-ester-12,15,18,21-tetracosa + 0.0004 cholesterol-ester-13,16,19-doco + 0.0004 cholesterol-ester-13,16-docosa + 0.0004 cholesterol-ester-13-docose + 0.0004 cholesterol-ester-13-eicose + 0.0004 cholesterol-ester-13-octade + 0.0004 cholesterol-ester-15-tetra + 0.0278 cholesterol-ester-4,7,10,13,16,19-doco + 0.0038 cholesterol-ester-4,7,10,13,16-docosa + 0.0116 cholesterol-ester-5,8,11,14,17-eico + 0.0004 cholesterol-ester-5,8,11-eico + 0.0004 cholesterol-ester-5-tetra + 0.0004 cholesterol-ester-6,9,12,15,18,21-tetra + 0.0004 cholesterol-ester-6,9,12,15,18-tetraco + 0.0025 cholesterol-ester-6,9,12,15-octa + 0.0004 cholesterol-ester-6,9-octa + 0.0059 cholesterol-ester-7,10,13,16,19-docosa + 0.0014 cholesterol-ester-7,10,13,16-docosa + 0.0004 cholesterol-ester-7-hexa + 0.0004 cholesterol-ester-7-octade + 0.0004 cholesterol-ester-7-tetrade + 0.0115 cholesterol-ester-8,11,14,17-eico + 0.0004 cholesterol-ester-8,11-eico + 0.0004 cholesterol-ester-9,12,15,18,21-tetra + 0.0004 cholesterol-ester-9,12,15,18-tetraco + 0.0004 cholesterol-ester-9-eicose + 0.0004 cholesterol-ester-9-heptade + 0.0004 cholesterol-ester-9-octa + 0.0004 cholesterol-ester-9-tetrade + 0.1083 cholesterol-ester-arach + 0.025 cholesterol-ester-cis-vac + 0.0215 cholesterol-ester-dihomo-gamma + 0.0004 cholesterol-ester-docosa + 0.0004 cholesterol-ester-eico + 0.0029 cholesterol-ester-gamma-lin + 0.0004 cholesterol-ester-heneico + 0.0004 cholesterol-ester-hepta + 0.0004 cholesterol-ester-hexacosa + 0.0004 cholesterol-ester-hexecose + 0.0004 cholesterol-ester-laur + 0.1915 cholesterol-ester-lin + 0.0084 cholesterol-ester-linolen + 0.0133 cholesterol-ester-myrist + 0.0004 cholesterol-ester-nanode + 0.1545 cholesterol-ester-ol + 0.222 cholesterol-ester-palm + 0.0219 cholesterol-ester-palmn + 0.0004 cholesterol-ester-penta + 0.1498 cholesterol-ester-stea + 0.0004 cholesterol-ester-tetraco + 0.0004 cholesterol-ester-trico + 0.0004 cholesterol-ester-tridec  (lysosome) Closed in the default model.

15. MAR05244
   165 2-lysolecithin pool + apoB100 + 7 apoE + 500 cholesterol + 1645 cholesterol-ester pool + H+ + 2165 PC-LD pool + 185 PE-LD pool + PI pool + 755 SM pool + 10385 TAG-VLDL pool => VLDL  (endoplasmic reticulum) Closed in the default model.

16. MAR05247
   chylomicron remnant => 2-lysolecithin pool + apoB48 + apoE + 2 cholesterol + 3 cholesterol-ester pool + 2 H+ + PC-LD pool + PE-LD pool + PI pool + PS-LD pool + SM pool + 90 TAG-chylomicron pool  (lysosome)

17. MAR09022
   TAG-extraction => 0.5 TAG-chylomicron pool + 0.5 TAG-VLDL pool  (extracellular)

18. 1-acylglycerol-3-phosphate pool formation and breakdown
   1-acylglycerol-3P pool <=> 0.0004 1-acylglycerol-3P-10,13,16,19-doco + 0.0004 1-acylglycerol-3P-10,13,16-docosa + 0.0004 1-acylglycerol-3P-10-heptade + 0.0004 1-acylglycerol-3P-11,14,17-eico + 0.0004 1-acylglycerol-3P-11,14-eicosa + 0.0004 1-acylglycerol-3P-11-docose + 0.0004 1-acylglycerol-3P-11-eico + 0.0004 1-acylglycerol-3P-12,15,18,21-tetra + 0.0004 1-acylglycerol-3P-13,16,19-doco + 0.0004 1-acylglycerol-3P-13,16-docosa + 0.0004 1-acylglycerol-3P-13-docose + 0.0004 1-acylglycerol-3P-13-eicose + 0.0004 1-acylglycerol-3P-13-octade + 0.0004 1-acylglycerol-3P-15-tetra + 0.0278 1-acylglycerol-3P-4,7,10,13,16,19-doco + 0.0038 1-acylglycerol-3P-4,7,10,13,16-docosa + 0.0116 1-acylglycerol-3P-5,8,11,14,17-eico + 0.0004 1-acylglycerol-3P-5,8,11-eico + 0.0004 1-acylglycerol-3P-5-tetrade + 0.0004 1-acylglycerol-3P-6,9,12,15,18,21-tetra + 0.0004 1-acylglycerol-3P-6,9,12,15,18-tetraco + 0.0025 1-acylglycerol-3P-6,9,12,15-octa + 0.0004 1-acylglycerol-3P-6,9-octa + 0.0059 1-acylglycerol-3P-7,10,13,16,19-docosa + 0.0014 1-acylglycerol-3P-7,10,13,16-docosa + 0.0004 1-acylglycerol-3P-7-hexade + 0.0004 1-acylglycerol-3P-7-octade + 0.0004 1-acylglycerol-3P-7-tetrade + 0.0115 1-acylglycerol-3P-8,11,14,17-eico + 0.0004 1-acylglycerol-3P-8,11-eico + 0.0004 1-acylglycerol-3P-9,12,15,18,21-tetra + 0.0004 1-acylglycerol-3P-9,12,15,18-tetraco + 0.0004 1-acylglycerol-3P-9-eicose + 0.0004 1-acylglycerol-3P-9-heptade + 0.0004 1-acylglycerol-3P-9-octade + 0.0004 1-acylglycerol-3P-9-tetrade + 0.1083 1-acylglycerol-3P-arach + 0.025 1-acylglycerol-3P-cis-vac + 0.0215 1-acylglycerol-3P-dihomo-gamma + 0.0004 1-acylglycerol-3P-docosa + 0.0004 1-acylglycerol-3P-eico + 0.0029 1-acylglycerol-3P-gamma-lin + 0.0004 1-acylglycerol-3P-heneico + 0.0004 1-acylglycerol-3P-heptade + 0.0004 1-acylglycerol-3P-hexacosa + 0.0004 1-acylglycerol-3P-hexecose + 0.0004 1-acylglycerol-3P-laur + 0.1915 1-acylglycerol-3P-lin + 0.0084 1-acylglycerol-3P-linolen + 0.0133 1-acylglycerol-3P-myrist + 0.0004 1-acylglycerol-3P-nanode + 0.1545 1-acylglycerol-3P-ol + 0.222 1-acylglycerol-3P-palm + 0.0219 1-acylglycerol-3P-palmn + 0.0004 1-acylglycerol-3P-pentade + 0.1498 1-acylglycerol-3P-stea + 0.0004 1-acylglycerol-3P-tetraco + 0.0004 1-acylglycerol-3P-trico + 0.0004 1-acylglycerol-3P-tridec  (cytosol)

19. MAR00561
   0.0001 1-acylglycerol-3P-10,13,16,19-doco + 0.0001 1-acylglycerol-3P-10,13,16-docosa + 0.0001 1-acylglycerol-3P-10-heptade + 0.0001 1-acylglycerol-3P-11,14,17-eico + 0.0001 1-acylglycerol-3P-11,14-eicosa + 0.0001 1-acylglycerol-3P-11-docose + 0.0001 1-acylglycerol-3P-11-eico + 0.0001 1-acylglycerol-3P-12,15,18,21-tetra + 0.0001 1-acylglycerol-3P-13,16,19-doco + 0.0001 1-acylglycerol-3P-13,16-docosa + 0.0001 1-acylglycerol-3P-13-docose + 0.0001 1-acylglycerol-3P-13-eicose + 0.0001 1-acylglycerol-3P-13-octade + 0.0001 1-acylglycerol-3P-15-tetra + 0.0081 1-acylglycerol-3P-4,7,10,13,16,19-doco + 0.0016 1-acylglycerol-3P-4,7,10,13,16-docosa + 0.0003 1-acylglycerol-3P-5,8,11,14,17-eico + 0.0001 1-acylglycerol-3P-5,8,11-eico + 0.0001 1-acylglycerol-3P-5-tetrade + 0.0001 1-acylglycerol-3P-6,9,12,15,18,21-tetra + 0.0001 1-acylglycerol-3P-6,9,12,15,18-tetraco + 0.0025 1-acylglycerol-3P-6,9,12,15-octa + 0.0001 1-acylglycerol-3P-6,9-octa + 0.0018 1-acylglycerol-3P-7,10,13,16,19-docosa + 0.0032 1-acylglycerol-3P-7,10,13,16-docosa + 0.0229 1-acylglycerol-3P-7-hexade + 0.0001 1-acylglycerol-3P-7-octade + 0.0001 1-acylglycerol-3P-7-tetrade + 0.0001 1-acylglycerol-3P-8,11,14,17-eico + 0.0001 1-acylglycerol-3P-8,11-eico + 0.0001 1-acylglycerol-3P-9,12,15,18,21-tetra + 0.0001 1-acylglycerol-3P-9,12,15,18-tetraco + 0.0001 1-acylglycerol-3P-9-eicose + 0.0001 1-acylglycerol-3P-9-heptade + 0.0001 1-acylglycerol-3P-9-octade + 0.0001 1-acylglycerol-3P-9-tetrade + 0.0521 1-acylglycerol-3P-arach + 0.0217 1-acylglycerol-3P-cis-vac + 0.0023 1-acylglycerol-3P-dihomo-gamma + 0.0001 1-acylglycerol-3P-docosa + 0.0001 1-acylglycerol-3P-eico + 0.003 1-acylglycerol-3P-gamma-lin + 0.0001 1-acylglycerol-3P-heneico + 0.0001 1-acylglycerol-3P-heptade + 0.0001 1-acylglycerol-3P-hexacosa + 0.0001 1-acylglycerol-3P-hexecose + 0.0001 1-acylglycerol-3P-laur + 0.281 1-acylglycerol-3P-lin + 0.0119 1-acylglycerol-3P-linolen + 0.0024 1-acylglycerol-3P-myrist + 0.0001 1-acylglycerol-3P-nanode + 0.4226 1-acylglycerol-3P-ol + 0.12 1-acylglycerol-3P-palm + 0.0001 1-acylglycerol-3P-palmn + 0.0001 1-acylglycerol-3P-pentade + 0.0384 1-acylglycerol-3P-stea + 0.0001 1-acylglycerol-3P-tetraco + 0.0001 1-acylglycerol-3P-trico + 0.0001 1-acylglycerol-3P-tridec => 1-acylglycerol-3P-bile-PC pool  (cytosol)
   Evidence: PMID 3111757

20. acyl-CoA pool formation and breakdown
   acyl-CoA pool <=> 0.0004 (10Z)-heptadecenoyl-CoA + 0.0004 (11Z)-docosenoyl-CoA + 0.0004 (11Z)-eicosenoyl-CoA + 0.0004 (11Z,14Z)-eicosadienoyl-CoA + 0.0004 (11Z,14Z,17Z)-eicosatrienoyl-CoA + 0.0004 (13Z)-docosenoyl-CoA + 0.0004 (13Z)-eicosenoyl-CoA + 0.0004 (13Z)-octadecenoyl-CoA + 0.0004 (13Z,16Z)-docosadienoyl-CoA + 0.0004 (15Z)-tetracosenoyl-CoA + 0.0038 (4Z,7Z,10Z,13Z,16Z)-docosapentaenoyl-CoA + 0.0278 (4Z,7Z,10Z,13Z,16Z,19Z)-docosahexaenoyl-CoA + 0.0004 (5Z,8Z,11Z)-eicosatrienoyl-CoA + 0.0116 (5Z,8Z,11Z,14Z,17Z)-eicosapentaenoyl-CoA + 0.0004 (6Z,9Z)-octadecadienoyl-CoA + 0.0025 (6Z,9Z,12Z,15Z)-octadecatetraenoyl-CoA + 0.0004 (6Z,9Z,12Z,15Z,18Z)-tetracosapentaenoyl-CoA + 0.0004 (6Z,9Z,12Z,15Z,18Z,21Z)-tetracosahexaenoyl-CoA + 0.0004 (7Z)-octadecenoyl-CoA + 0.0004 (7Z)-tetradecenoyl-CoA + 0.0014 (7Z,10Z,13Z,16Z)-docosatetraenoyl-CoA + 0.0059 (7Z,10Z,13Z,16Z,19Z)-docosapentaenoyl-CoA + 0.0004 (8Z,11Z)-eicosadienoyl-CoA + 0.0115 (8Z,11Z,14Z,17Z)-eicosatetraenoyl-CoA + 0.0004 (9E)-octadecenoyl-CoA + 0.0004 (9E)-tetradecenoyl-CoA + 0.0004 (9Z,12Z,15Z,18Z)-tetracosatetraenoyl-CoA + 0.0004 (9Z,12Z,15Z,18Z,21Z)-tetracosapentaenoyl-CoA + 0.0004 10,13,16,19-docosatetraenoyl-CoA + 0.0004 10,13,16-docosatrienoyl-CoA + 0.0004 12,15,18,21-tetracosatetraenoyl-CoA + 0.0004 13,16,19-docosatrienoyl-CoA + 0.0004 5-tetradecenoyl-CoA + 0.0004 7-hexadecenoyl-CoA + 0.0004 9-eicosenoyl-CoA + 0.0004 9-heptadecenoyl-CoA + 0.1083 arachidonyl-CoA + 0.025 cis-vaccenoyl-CoA + 0.0215 dihomo-gamma-linolenoyl-CoA + 0.0004 docosanoyl-CoA + 0.0004 eicosanoyl-CoA + 0.0029 gamma-linolenoyl-CoA + 0.0004 heneicosanoyl-CoA + 0.0004 heptadecanoyl-CoA + 0.0004 hexacosanoyl-CoA + 0.0004 hexacosenoyl-CoA + 0.0004 lauroyl-CoA + 0.0084 linolenoyl-CoA + 0.1915 linoleoyl-CoA + 0.0133 myristoyl-CoA + 0.0004 nonadecanoyl-CoA + 0.1545 oleoyl-CoA + 0.0219 palmitoleoyl-CoA + 0.222 palmitoyl-CoA + 0.0004 pentadecanoyl-CoA + 0.1498 stearoyl-CoA + 0.0004 tetracosanoyl-CoA + 0.0004 tricosanoyl-CoA + 0.0004 tridecanoyl-CoA  (cytosol)

21. MAR00553
   0.0001 (10Z)-heptadecenoyl-CoA + 0.0001 (11Z)-docosenoyl-CoA + 0.0001 (11Z)-eicosenoyl-CoA + 0.0001 (11Z,14Z)-eicosadienoyl-CoA + 0.0001 (11Z,14Z,17Z)-eicosatrienoyl-CoA + 0.0001 (13Z)-docosenoyl-CoA + 0.0001 (13Z)-eicosenoyl-CoA + 0.0001 (13Z)-octadecenoyl-CoA + 0.0001 (13Z,16Z)-docosadienoyl-CoA + 0.0001 (15Z)-tetracosenoyl-CoA + 0.0016 (4Z,7Z,10Z,13Z,16Z)-docosapentaenoyl-CoA + 0.0081 (4Z,7Z,10Z,13Z,16Z,19Z)-docosahexaenoyl-CoA + 0.0001 (5Z,8Z,11Z)-eicosatrienoyl-CoA + 0.0003 (5Z,8Z,11Z,14Z,17Z)-eicosapentaenoyl-CoA + 0.0001 (6Z,9Z)-octadecadienoyl-CoA + 0.0025 (6Z,9Z,12Z,15Z)-octadecatetraenoyl-CoA + 0.0001 (6Z,9Z,12Z,15Z,18Z)-tetracosapentaenoyl-CoA + 0.0001 (6Z,9Z,12Z,15Z,18Z,21Z)-tetracosahexaenoyl-CoA + 0.0001 (7Z)-octadecenoyl-CoA + 0.0001 (7Z)-tetradecenoyl-CoA + 0.0032 (7Z,10Z,13Z,16Z)-docosatetraenoyl-CoA + 0.0018 (7Z,10Z,13Z,16Z,19Z)-docosapentaenoyl-CoA + 0.0001 (8Z,11Z)-eicosadienoyl-CoA + 0.0001 (8Z,11Z,14Z,17Z)-eicosatetraenoyl-CoA + 0.0001 (9E)-octadecenoyl-CoA + 0.0001 (9E)-tetradecenoyl-CoA + 0.0001 (9Z,12Z,15Z,18Z)-tetracosatetraenoyl-CoA + 0.0001 (9Z,12Z,15Z,18Z,21Z)-tetracosapentaenoyl-CoA + 0.0001 10,13,16,19-docosatetraenoyl-CoA + 0.0001 10,13,16-docosatrienoyl-CoA + 0.0001 12,15,18,21-tetracosatetraenoyl-CoA + 0.0001 13,16,19-docosatrienoyl-CoA + 0.0001 5-tetradecenoyl-CoA + 0.0229 7-hexadecenoyl-CoA + 0.0001 9-eicosenoyl-CoA + 0.0001 9-heptadecenoyl-CoA + 0.0521 arachidonyl-CoA + 0.0217 cis-vaccenoyl-CoA + 0.0023 dihomo-gamma-linolenoyl-CoA + 0.0001 docosanoyl-CoA + 0.0001 eicosanoyl-CoA + 0.003 gamma-linolenoyl-CoA + 0.0001 heneicosanoyl-CoA + 0.0001 heptadecanoyl-CoA + 0.0001 hexacosanoyl-CoA + 0.0001 hexacosenoyl-CoA + 0.0001 lauroyl-CoA + 0.0119 linolenoyl-CoA + 0.281 linoleoyl-CoA + 0.0024 myristoyl-CoA + 0.0001 nonadecanoyl-CoA + 0.4226 oleoyl-CoA + 0.0001 palmitoleoyl-CoA + 0.12 palmitoyl-CoA + 0.0001 pentadecanoyl-CoA + 0.0384 stearoyl-CoA + 0.0001 tetracosanoyl-CoA + 0.0001 tricosanoyl-CoA + 0.0001 tridecanoyl-CoA => acyl-CoA-bile-PC pool  (cytosol)
   Evidence: PMID 3111757

22. cholesterol-ester pool formation and breakdown
   cholesterol-ester pool <=> 0.0004 cholesterol-ester-10,13,16,19-docosa + 0.0004 cholesterol-ester-10,13,16-docosa + 0.0004 cholesterol-ester-10-hepta + 0.0004 cholesterol-ester-11,14,17-eico + 0.0004 cholesterol-ester-11,14-eicosa + 0.0004 cholesterol-ester-11-docose + 0.0004 cholesterol-ester-11-eico + 0.0004 cholesterol-ester-12,15,18,21-tetracosa + 0.0004 cholesterol-ester-13,16,19-doco + 0.0004 cholesterol-ester-13,16-docosa + 0.0004 cholesterol-ester-13-docose + 0.0004 cholesterol-ester-13-eicose + 0.0004 cholesterol-ester-13-octade + 0.0004 cholesterol-ester-15-tetra + 0.0278 cholesterol-ester-4,7,10,13,16,19-doco + 0.0038 cholesterol-ester-4,7,10,13,16-docosa + 0.0116 cholesterol-ester-5,8,11,14,17-eico + 0.0004 cholesterol-ester-5,8,11-eico + 0.0004 cholesterol-ester-5-tetra + 0.0004 cholesterol-ester-6,9,12,15,18,21-tetra + 0.0004 cholesterol-ester-6,9,12,15,18-tetraco + 0.0025 cholesterol-ester-6,9,12,15-octa + 0.0004 cholesterol-ester-6,9-octa + 0.0059 cholesterol-ester-7,10,13,16,19-docosa + 0.0014 cholesterol-ester-7,10,13,16-docosa + 0.0004 cholesterol-ester-7-hexa + 0.0004 cholesterol-ester-7-octade + 0.0004 cholesterol-ester-7-tetrade + 0.0115 cholesterol-ester-8,11,14,17-eico + 0.0004 cholesterol-ester-8,11-eico + 0.0004 cholesterol-ester-9,12,15,18,21-tetra + 0.0004 cholesterol-ester-9,12,15,18-tetraco + 0.0004 cholesterol-ester-9-eicose + 0.0004 cholesterol-ester-9-heptade + 0.0004 cholesterol-ester-9-octa + 0.0004 cholesterol-ester-9-tetrade + 0.1083 cholesterol-ester-arach + 0.025 cholesterol-ester-cis-vac + 0.0215 cholesterol-ester-dihomo-gamma + 0.0004 cholesterol-ester-docosa + 0.0004 cholesterol-ester-eico + 0.0029 cholesterol-ester-gamma-lin + 0.0004 cholesterol-ester-heneico + 0.0004 cholesterol-ester-hepta + 0.0004 cholesterol-ester-hexacosa + 0.0004 cholesterol-ester-hexecose + 0.0004 cholesterol-ester-laur + 0.1915 cholesterol-ester-lin + 0.0084 cholesterol-ester-linolen + 0.0133 cholesterol-ester-myrist + 0.0004 cholesterol-ester-nanode + 0.1545 cholesterol-ester-ol + 0.222 cholesterol-ester-palm + 0.0219 cholesterol-ester-palmn + 0.0004 cholesterol-ester-penta + 0.1498 cholesterol-ester-stea + 0.0004 cholesterol-ester-tetraco + 0.0004 cholesterol-ester-trico + 0.0004 cholesterol-ester-tridec  (endoplasmic reticulum)

23. MAR00031
   0.19 1,2-diacylglycerol-LD-TAG pool + 0.0014 1-acyl-PE pool + 0.0024 1-radyl-2-acyl-sn-glycero-3-phosphocholine + 0.0006 2-lysolecithin pool + 0.005 cholesterol + 0.34 cholesterol-ester pool + 0.0008 O-1-alk-1-enyl-2-acyl-sn-glycero-3-phosphoethanolamine + 0.0092 PC-LD pool + 0.0034 PE-LD pool + 0.0016 PI pool + 0.0002 PS-LD pool + 0.0004 SM pool + 0.44 TAG-LD pool + 0.005 fatty acid pool => lipid droplet  (cytosol)
   Genes: PLIN3 or FITM1 or PLIN2 or PLIN1 or PLIN4 or BSCL2 or CIDEA or FITM2 Closed in the default model.

24. MAR00032
   lipid droplet => 0.19 1,2-diacylglycerol-LD-TAG pool + 0.0014 1-acyl-PE pool + 0.0024 1-radyl-2-acyl-sn-glycero-3-phosphocholine + 0.0006 2-lysolecithin pool + 0.005 cholesterol + 0.34 cholesterol-ester pool + 0.0008 O-1-alk-1-enyl-2-acyl-sn-glycero-3-phosphoethanolamine + 0.0092 PC-LD pool + 0.0034 PE-LD pool + 0.0016 PI pool + 0.0002 PS-LD pool + 0.0004 SM pool + 0.44 TAG-LD pool + 0.005 fatty acid pool  (cytosol)
   Genes: PRKACA or PRKACB or PRKACG or FABP4 or PPP1CA or PPP1CC or PPP1CB Closed in the default model.

25. Fatty acid pool formation and breakdown
   fatty acid pool => 0.0004 (10Z)-heptadecenoic acid + 0.0004 (11Z,14Z)-eicosadienoic acid + 0.0004 (11Z,14Z,17Z)-eicosatrienoic acid + 0.0004 (13Z)-eicosenoic acid + 0.0004 (13Z)-octadecenoic acid + 0.0004 (13Z,16Z)-docosadienoic acid + 0.0038 (4Z,7Z,10Z,13Z,16Z)-DPA + 0.0004 (6Z,9Z)-octadecadienoic acid + 0.0004 (6Z,9Z,12Z,15Z,18Z)-TPA + 0.0004 (6Z,9Z,12Z,15Z,18Z,21Z)-THA + 0.0004 (7Z)-octadecenoic acid + 0.0004 (7Z)-tetradecenoic acid + 0.0004 (9E)-tetradecenoic acid + 0.0004 (9Z,12Z,15Z,18Z)-TTA + 0.0004 (9Z,12Z,15Z,18Z,21Z)-TPA + 0.0004 10,13,16,19-docosatetraenoic acid + 0.0004 10,13,16-docosatriynoic acid + 0.0004 12,15,18,21-tetracosatetraenoic acid + 0.0004 13,16,19-docosatrienoic acid + 0.0004 7-palmitoleic acid + 0.0004 8,11-eicosadienoic acid + 0.0004 9-eicosenoic acid + 0.0004 9-heptadecylenic acid + 0.0014 adrenic acid + 0.1083 arachidonate + 0.0004 behenic acid + 0.0004 cerotic acid + 0.0004 cis-cetoleic acid + 0.0004 cis-erucic acid + 0.0004 cis-gondoic acid + 0.025 cis-vaccenic acid + 0.0278 DHA + 0.0215 dihomo-gamma-linolenate + 0.0059 DPA + 0.0004 eicosanoate + 0.0004 elaidate + 0.0116 EPA + 0.0029 gamma-linolenate + 0.0004 henicosanoic acid + 0.0004 lauric acid + 0.0004 lignocerate + 0.1915 linoleate + 0.0084 linolenate + 0.0004 margaric acid + 0.0004 mead acid + 0.0133 myristic acid + 0.0004 nervonic acid + 0.0004 nonadecylic acid + 0.1545 oleate + 0.0115 omega-3-arachidonic acid + 0.222 palmitate + 0.0219 palmitolate + 0.0004 pentadecylic acid + 0.0004 physeteric acid + 0.1498 stearate + 0.0025 stearidonic acid + 0.0004 tricosanoic acid + 0.0004 tridecylic acid + 0.0004 ximenic acid  (cytosol) Closed in the default model.

Genes: MGLL, ABHD12, ABHD6, LPL, PLIN3, FITM1, PLIN2, PLIN1, PLIN4, BSCL2, CIDEA, FITM2, PRKACA, PRKACB, PRKACG, FABP4, PPP1CA, PPP1CC, PPP1CB